One subsystem of iLF82_1304 (pascalaldo/bigg_models_data), a genome-scale metabolic model of an organism or community that the file does not name: 37 reactions and 28 genes.
The model file names no subsystems; reactions are grouped by the subsystem or pathway that their identifiers have in BiGG, VMH, KEGG or MetaCyc, so a group may be only a fragment of its pathway.

1. murein D,D-endopeptidase (murein3px4p) (periplasm)
   H2O + two disacharide linked murein units, tripeptide crosslinked tetrapeptide (A2pm->D-ala) (middle of chain) -> two linked disacharide tetrapeptide and tripeptide murein units (uncrosslinked, middle of chain)  (periplasm)
   Genes: LF82_0430 or LF82_1316 or LF82_1600

2. murein lytic transglycosylase (murein4p3p) (periplasm)
   two linked disacharide tetrapeptide and tripeptide murein units (uncrosslinked, middle of chain) -> N-Acetyl-D-glucosamine(anhydrous)N-Acetylmuramyl-tripeptide + N-Acetyl-D-glucosamine(anhydrous)N-Acetylmuramyl-tetrapeptide  (periplasm)
   Genes: LF82_0560 or LF82_3102 or LF82_1357 or LF82_2137 or LF82_1355 or LF82_1356

3. N-Acetyl-D-glucosamine(anhydrous)N-Acetylmuramyl-tripeptide amidase (periplasm)
   N-Acetyl-D-glucosamine(anhydrous)N-Acetylmuramyl-tripeptide + H2O -> L-alanine-D-glutamate-meso-2,6-diaminoheptanedioate + N-Acetyl-D-glucosamine(anhydrous)N-Acetylmuramic acid  (periplasm)
   Genes: LF82_0081 or LF82_0083 or LF82_0082

4. tripeptide (LalaDgluMdap) transport via ABC system (periplasm)
   L-alanine-D-glutamate-meso-2,6-diaminoheptanedioate [periplasm] + ATP [cytosol] + H2O [cytosol] -> L-alanine-D-glutamate-meso-2,6-diaminoheptanedioate [cytosol] + ADP [cytosol] + H+ [cytosol] + Phosphate [cytosol]
   Genes: LF82_1384 and LF82_1571 and LF82_1572 and LF82_1573 and LF82_1574

5. L-alanyl-gamma-D-glutamyl-meso-diaminopimelate hydrolase
   L-alanine-D-glutamate-meso-2,6-diaminoheptanedioate + H2O -> meso-2,6-Diaminoheptanedioate + L-alanine-D-glutamate  (cytosol)
   Genes: LF82_1382

6. L-alanyl-gamma-glutamate epimerase, EC 5.1.1.20
   L-alanine-D-glutamate <-> L-alanine-L-glutamate  (cytosol)
   Genes: LF82_2768

7. L-alanyl-gamma-L-glutamate peptidase, EC 3.4.13.18
   L-alanine-L-glutamate + H2O -> L-Alanine + L-Glutamate  (cytosol)
   Genes: LF82_1613

8. UDP-N-acetylmuramate:L-alanyl-gamma-D-glutamyl-meso-diaminopimelate ligase
   L-alanine-D-glutamate-meso-2,6-diaminoheptanedioate + ATP + UDP-N-acetylmuramate -> ADP + H+ + Phosphate + UDP-N-acetylmuramoyl-L-alanyl-D-gamma-glutamyl-meso-2,6-diaminopimelate  (cytosol)
   Genes: LF82_1383

9. GlcNAc-anhMurNAc transport in via proton symport (periplasm)
   N-Acetyl-D-glucosamine(anhydrous)N-Acetylmuramic acid [periplasm] + H+ [periplasm] -> N-Acetyl-D-glucosamine(anhydrous)N-Acetylmuramic acid [cytosol] + H+ [cytosol]
   Genes: LF82_0088

10. N-Acetyl-D-glucosamine(anhydrous)N-Acetylmuramyl beta -1,4-N-acetylglucosaminidase
   N-Acetyl-D-glucosamine(anhydrous)N-Acetylmuramic acid + H2O -> N-Acetyl-D-glucosamine + 1,6-anhydrous-N-Acetylmuramate  (cytosol)
   Genes: LF82_1445

11. N-acetylglucosamine kinase, EC 2.7.1.59
   N-Acetyl-D-glucosamine + ATP -> N-Acetyl-D-glucosamine 6-phosphate + ADP + H+  (cytosol)
   Genes: LF82_1444

12. 1,6-anhydrous-N-Acetylmuramate kinase
   1,6-anhydrous-N-Acetylmuramate + ATP + H2O -> N-acetylmuramate 6-phosphate + ADP + H+  (cytosol)
   Genes: LF82_0092

13. GlcNAc-anhMurNAc tripeptide transport in via proton symport (periplasm)
   N-Acetyl-D-glucosamine(anhydrous)N-Acetylmuramyl-tripeptide [periplasm] + H+ [periplasm] -> N-Acetyl-D-glucosamine(anhydrous)N-Acetylmuramyl-tripeptide [cytosol] + H+ [cytosol]
   Genes: LF82_0088

14. N-Acetyl-D-glucosamine(anhydrous)N-Acetylmuramyl-tripeptide amidase
   N-Acetyl-D-glucosamine(anhydrous)N-Acetylmuramyl-tripeptide + H2O -> L-alanine-D-glutamate-meso-2,6-diaminoheptanedioate + N-Acetyl-D-glucosamine(anhydrous)N-Acetylmuramic acid  (cytosol)
   Genes: LF82_0086

15. N-Acetyl-D-glucosamine(anhydrous)N-Acetylmuramyl-tripeptide beta -1,4-N-acetylglucosaminidase
   N-Acetyl-D-glucosamine(anhydrous)N-Acetylmuramyl-tripeptide + H2O -> N-Acetyl-D-glucosamine + 1,6-anhydrous-N-Acetylmuramyl-tripeptide  (cytosol)
   Genes: LF82_1445

16. anhydrous-N-Acetylmuramyl-tripeptide amidase
   1,6-anhydrous-N-Acetylmuramyl-tripeptide + H2O -> L-alanine-D-glutamate-meso-2,6-diaminoheptanedioate + 1,6-anhydrous-N-Acetylmuramate  (cytosol)
   Genes: LF82_0086

17. N-Acetyl-D-glucosamine(anhydrous)N-Acetylmuramyl-tetrapeptide amidase (periplasm)
   N-Acetyl-D-glucosamine(anhydrous)N-Acetylmuramyl-tetrapeptide + H2O -> L-alanine-D-glutamate-meso-2,6-diaminoheptanedioate-D-alanine + N-Acetyl-D-glucosamine(anhydrous)N-Acetylmuramic acid  (periplasm)
   Genes: LF82_0081 or LF82_0083 or LF82_0082

18. tetrapeptide L,D-carboxypeptidase (periplasm)
   L-alanine-D-glutamate-meso-2,6-diaminoheptanedioate-D-alanine + H2O -> L-alanine-D-glutamate-meso-2,6-diaminoheptanedioate + D-Alanine  (periplasm)

19. tetrapeptide (LalaDgluMdapDala) transport via ABC system (periplasm)
   L-alanine-D-glutamate-meso-2,6-diaminoheptanedioate-D-alanine [periplasm] + ATP [cytosol] + H2O [cytosol] -> L-alanine-D-glutamate-meso-2,6-diaminoheptanedioate-D-alanine [cytosol] + ADP [cytosol] + H+ [cytosol] + Phosphate [cytosol]
   Genes: LF82_1570 and LF82_1571 and LF82_1572 and LF82_1573 and LF82_1574

20. tetrapeptide L,D-carboxypeptidase
   L-alanine-D-glutamate-meso-2,6-diaminoheptanedioate-D-alanine + H2O -> L-alanine-D-glutamate-meso-2,6-diaminoheptanedioate + D-Alanine  (cytosol)
   Genes: LF82_1171

21. UDP-N-acetylmuramate:L-alanyl-gamma-D-glutamyl-meso-diaminopimelate-D-alanine ligase
   L-alanine-D-glutamate-meso-2,6-diaminoheptanedioate-D-alanine + ATP + UDP-N-acetylmuramate -> ADP + H+ + Phosphate + UDP-N-acetylmuramoyl-L-alanyl-D-gamma-glutamyl-meso-2,6-diaminopimelate-D-alanine  (cytosol)
   Genes: LF82_1383

22. UDP-N-acetylmuramoyl-L-alanyl-D-gamma-glutamyl-meso-2,6-diaminopimelate-D-alanine L,D-carboxypeptidase
   H2O + UDP-N-acetylmuramoyl-L-alanyl-D-gamma-glutamyl-meso-2,6-diaminopimelate-D-alanine -> D-Alanine + UDP-N-acetylmuramoyl-L-alanyl-D-gamma-glutamyl-meso-2,6-diaminopimelate  (cytosol)
   Genes: LF82_1171

23. N-Acetyl-D-glucosamine(anhydrous)N-Acetylmuramyl-tetrapeptide L,D-carboxypeptidase (periplasmic)
   N-Acetyl-D-glucosamine(anhydrous)N-Acetylmuramyl-tetrapeptide + H2O -> D-Alanine + N-Acetyl-D-glucosamine(anhydrous)N-Acetylmuramyl-tripeptide  (periplasm)

24. GlcNAc-anhMurNAc tetrapeptide transport in via proton symport (periplasm)
   N-Acetyl-D-glucosamine(anhydrous)N-Acetylmuramyl-tetrapeptide [periplasm] + H+ [periplasm] -> N-Acetyl-D-glucosamine(anhydrous)N-Acetylmuramyl-tetrapeptide [cytosol] + H+ [cytosol]
   Genes: LF82_0088

25. N-Acetyl-D-glucosamine(anhydrous)N-Acetylmuramyl-tetrapeptide amidase
   N-Acetyl-D-glucosamine(anhydrous)N-Acetylmuramyl-tetrapeptide + H2O -> L-alanine-D-glutamate-meso-2,6-diaminoheptanedioate-D-alanine + N-Acetyl-D-glucosamine(anhydrous)N-Acetylmuramic acid  (cytosol)
   Genes: LF82_0086

26. N-Acetyl-D-glucosamine(anhydrous)N-Acetylmuramyl-tetrapeptide L,D-carboxypeptidase
   N-Acetyl-D-glucosamine(anhydrous)N-Acetylmuramyl-tetrapeptide + H2O -> D-Alanine + N-Acetyl-D-glucosamine(anhydrous)N-Acetylmuramyl-tripeptide  (cytosol)
   Genes: LF82_1171

27. N-Acetyl-D-glucosamine(anhydrous)N-Acetylmuramyl-tetrapeptide beta -1,4-N-acetylglucosaminidase
   N-Acetyl-D-glucosamine(anhydrous)N-Acetylmuramyl-tetrapeptide + H2O -> N-Acetyl-D-glucosamine + 1,6-anhydrous-N-Acetylmuramyl-tetrapeptide  (cytosol)
   Genes: LF82_1445

28. anhydrous-N-Acetylmuramyl-tetrapeptide amidase
   1,6-anhydrous-N-Acetylmuramyl-tetrapeptide + H2O -> L-alanine-D-glutamate-meso-2,6-diaminoheptanedioate-D-alanine + 1,6-anhydrous-N-Acetylmuramate  (cytosol)
   Genes: LF82_0086

29. anhydrous-N-Acetylmuramyl-tetrapeptide L,D-carboxypeptidase
   1,6-anhydrous-N-Acetylmuramyl-tetrapeptide + H2O -> D-Alanine + 1,6-anhydrous-N-Acetylmuramyl-tripeptide  (cytosol)
   Genes: LF82_1171

30. murein D,D-endopeptidase (murein5px4p) (periplasm)
   H2O + two disacharide linked murein units, pentapeptide crosslinked tetrapeptide (A2pm->D-ala) (middle of chain) -> two linked disacharide pentapeptide and tetrapeptide murein units (uncrosslinked, middle of chain)  (periplasm)
   Genes: LF82_0430 or LF82_1316 or LF82_1600

31. murein D,D-endopeptidase (murein4px4px4p) (periplasm)
   H2O + three disacharide linked murein units (tetrapeptide crosslinked tetrapeptide (A2pm->D-ala) & tetrapeptide corsslinked tetrapeptide (A2pm->D-ala)) (middle of chain) -> three disacharide linked murein units (tetrapeptide crosslinked tetrapeptide (A2pm->D-ala), one uncrosslinked tetrapaptide) (middle of chain)  (periplasm)
   Genes: LF82_0430 or LF82_1316 or LF82_1600

32. murein lytic transglycosylase (murein4px4p4p) (periplasm)
   three disacharide linked murein units (tetrapeptide crosslinked tetrapeptide (A2pm->D-ala), one uncrosslinked tetrapaptide) (middle of chain) -> N-Acetyl-D-glucosamine(anhydrous)N-Acetylmuramyl-tetrapeptide + two disacharide linked murein units, tetrapeptide corsslinked tetrapeptide (A2pm->D-ala) (middle of chain)  (periplasm)
   Genes: LF82_1356 or LF82_0560 or LF82_1357 or LF82_3102 or LF82_2137 or LF82_1355

33. murein D,D-endopeptidase (murein4px4p) (periplasm)
   H2O + two disacharide linked murein units, tetrapeptide corsslinked tetrapeptide (A2pm->D-ala) (middle of chain) -> two linked disacharide tetrapeptide murein units (uncrosslinked, middle of chain)  (periplasm)
   Genes: LF82_0430 or LF82_1316 or LF82_1600

34. murein lytic transglycosylase (murein4p4p) (periplasm)
   two linked disacharide tetrapeptide murein units (uncrosslinked, middle of chain) -> 2 N-Acetyl-D-glucosamine(anhydrous)N-Acetylmuramyl-tetrapeptide  (periplasm)
   Genes: LF82_3102 or LF82_1357 or LF82_2137 or LF82_1355 or LF82_1356 or LF82_0560

35. murein L,D-endopeptidase (murein3px3p) (periplasm)
   H2O + two disacharide linked murein units, tripeptide crosslinked tripeptide (A2pm->A2pm) (middle of chain) -> two linked disacharide tripeptide murein units (uncrosslinked, middle of chain)  (periplasm)

36. murein lytic transglycosylase (murein3p3p) (periplasm)
   two linked disacharide tripeptide murein units (uncrosslinked, middle of chain) -> 2 N-Acetyl-D-glucosamine(anhydrous)N-Acetylmuramyl-tripeptide  (periplasm)
   Genes: LF82_0560 or LF82_1357 or LF82_3102 or LF82_2137 or LF82_1355 or LF82_1356

37. murein L,D-endopeptidase (murein5px3p) (periplasm)
   H2O + two disacharide linked murein units, pentapeptide corsslinked tripeptide (A2pm->A2pm) (middle of chain) -> two linked disacharide pentapeptide and tripeptide murein units (uncrosslinked, middle of chain)  (periplasm)

Genes: LF82_1384, LF82_1571, LF82_1572, LF82_1573, LF82_1574, LF82_1171, LF82_1570, LF82_1444, LF82_0086, LF82_0081, LF82_0083, LF82_0082, LF82_1445, LF82_0088, LF82_2768, LF82_0092, LF82_1382, LF82_1613, LF82_0430, LF82_1316, LF82_1600, LF82_3102, LF82_1357, LF82_2137, LF82_1355, LF82_1356, LF82_0560, LF82_1383

Subsystem: Murein Recycling